Organism: Saccharomyces cerevisiae
Category: Metabolite Pathway / Metabolic

Description
The biosynthesis of cardiolipin (CL) begins in the endoplasmic reticulum. Glycerone phosphate interacts with an NADPH resulting in the release of NADP and glycerol 3-phosphate. Glycerol 3-phosphate reacts with glycerol-3-phosphate O-acyltransferase resulting in the release of 1-acyl-sn-glycerol 3-phosphate (lysophosphatidic acid or LysoPA). The resulting compound reacts with an acyl-CoA via lysophosphatidate acyltransferase, resulting in the release of a phosphatidic acid (PA or 1,2-diacyl-sn-glycerol 3-phosphate). Phosphatidic acid is transported to the mitochondrial outer membrane. Once in, it gets transported into the mitochondrial inner membrane. The phosphatidic acid reacts with cytidine triphosphate through a phosphatidate cytidyltransferase resulting in the release of a CDP-diacylglycerol (CDP-DG). The resulting compound reacts with a glycerol 3-phosphate through a CDP-diacylglycerol-glycerol-3-phosphate 3-phosphatidyltransferase resulting in the release of cytidine monophosphate and phosphatidylglycerophosphate (PGP). PGP reacts with phosphatidylglycerophosphatase GEP4 resulting in the release of phosphatidylglycerol (PG). PG reacts with a CDP-DG through a cardiolipin synthase resulting in the release of CL and cytidine monophosphate. Cardiolipin remodelling begins with the removal of an acyl chain to form 1-monolysocardiolipin (1-MLCL) via the lipase Cld1p. This is followed by the enzyme Taz1p transferring an acyl chain from a phospholipid (e.g. phosphatidylcholine) to reform cardiolipin.

Steps
1. Hydrogen Ion + Glycerone phosphate + NADPH => NADP + Glycerol 3-phosphate
2. (2E)-Hexadecenoyl-CoA + Glycerol 3-phosphate => Coenzyme A + 1-palmitoylglycerol 3-phosphate; enzyme: Glycerol-3-phosphate O-acyltransferase (GPT2, SCT1)
3. Palmityl-CoA + 1-palmitoylglycerol 3-phosphate => Coenzyme A + PA(10:0/15:0); enzyme: oleoyl-CoA: lysophosphatidate acyltransferase (LOA1, ALE1, TGL4, SLC1, TGL5)
4. Transport: PA(10:0/15:0) [Endoplasmic Reticulum] => PA(10:0/15:0) [Mitochondrial Outer Membrane]; transporter: ERMES COMPLEX (MMM1, MDM12, MDM10, MDM34)
5. Transport: PA(10:0/15:0) [Mitochondrial Outer Membrane] => PA(10:0/15:0) [Inner Membrane]; transporter: Ups1/Mdm35p heterodimer (UPS1, MDM35)
6. PA(10:0/15:0) + Cytidine triphosphate + Hydrogen Ion => CDP-DG(10:0/15:0) + Pyrophosphate; enzyme: Phosphatidate cytidylyltransferase (CDS1, TAM41); EC 2.7.7.41
7. CDP-DG(10:0/15:0) + Glycerol 3-phosphate => Cytidine monophosphate + PGP(16:0/16:0) + Hydrogen Ion; enzyme: CDP-diacylglycerol--glycerol-3-phosphate 3-phosphatidyltransferase (PGS1); EC 2.7.8.5
8. Water + PGP(16:0/16:0) => PG(16:0/16:0) + Phosphate; enzyme: Phosphatidylglycerophosphatase GEP4, mitochondrial (GEP4); EC 3.1.3.27
9. PG(16:0/16:0) + CDP-DG(15:1(9Z)/24:1(11Z)) => Cytidine monophosphate + CL(10:0/15:0/15:1(9Z)/24:1(11Z)) + Hydrogen Ion; enzyme: Cardiolipin synthase (CMP-forming) (CRD1); EC 2.7.8.41
10. CL(10:0/15:0/15:1(9Z)/24:1(11Z)) => CL(10:0/15:0/15:1(9Z)/24:1(11Z)) (the change is not specified)
11. CL(10:0/15:0/15:1(9Z)/24:1(11Z)) => 1-MLCL(0:0/10:0/15:0/15:1(9Z)); enzyme: lipase Cldp1 (CENPK1137D_3078)
12. 1-MLCL(0:0/10:0/15:0/15:1(9Z)) => 2-MLCL(10:0/15:0/15:1(9Z)/0:0)
13. 2-MLCL(10:0/15:0/15:1(9Z)/0:0) => 2-MLCL(10:0/15:0/15:1(9Z)/0:0) (the change is not specified)
14. 2-MLCL(10:0/15:0/15:1(9Z)/0:0) => CL(10:0/15:0/15:1(9Z)/24:1(11Z)); enzyme: transacylase Taz1p (CENPK1137D_1833)

Proteins
Glycerol-3-phosphate O-acyltransferase 2 (GPT2, P36148); Glycerol-3-phosphate O-acyltransferase 1 (SCT1, P32784); acyl-CoA:lyso-phospholipid acyltransferase (ALE1, Q08548); Probable 1-acyl-sn-glycerol-3-phosphate acyltransferase (SLC1, P33333); Lipase 4 (TGL4, P36165); Lysophosphatidic acid:oleoyl-CoA acyltransferase 1 (LOA1, Q06508); Lipase 5 (TGL5, Q12043); CDP-diacylglycerol--glycerol-3-phosphate 3-phosphatidyltransferase (PGS1, P25578); Phosphatidate cytidylyltransferase, mitochondrial (TAM41, P53230); Phosphatidylglycerophosphatase GEP4, mitochondrial (GEP4, P38812); Protein UPS1, mitochondrial (UPS1, Q05776); Mitochondrial distribution and morphology protein 34 (MDM34, P53083); Phosphatidate cytidylyltransferase (CDS1, P38221); Mitochondrial distribution and morphology protein 35 (MDM35, O60200); Maintenance of mitochondrial morphology protein 1 (MMM1, P41800); Mitochondrial distribution and morphology protein 10 (MDM10, P18409); Mitochondrial distribution and morphology protein 12 (MDM12, Q92328); Cardiolipin synthase (CMP-forming) (CRD1, Q07560); lipase Cldp1 (CENPK1137D_3078, N1P9W4); transacylase Taz1p (CENPK1137D_1833, N1NWI7)

Metabolites
(2E)-Hexadecenoyl-CoA; 1-MLCL(0:0/10:0/15:0/15:1(9Z)); 1-palmitoylglycerol 3-phosphate; 2-MLCL(10:0/15:0/15:1(9Z)/0:0); CDP-DG(10:0/15:0); CDP-DG(15:1(9Z)/24:1(11Z)); CL(10:0/15:0/15:1(9Z)/24:1(11Z)); Coenzyme A; Cytidine monophosphate; Cytidine triphosphate; Glycerol 3-phosphate; Glycerone phosphate; Hydrogen Ion; NADP; NADPH; PA(10:0/15:0); PG(16:0/16:0); PGP(16:0/16:0); Palmityl-CoA; Phosphate; Pyrophosphate; Water

References
PMID 8196651, PMID 7961476, PMID 15210723, PMID 7476212, PMID 8789261, PMID 9169874, PMID 11544256, PMID 8196765, PMID 24374639, PMID 7608137, PMID 1332308, PMID 8972579, PMID 8203164

Pathway: Cardiolipin Biosynthesis CL(10:0/15:0/15:1(9Z)/24:1(11Z)) (SMP0003995, PW004793)